Pathway: Fatty acid biosynthesis - Halomonas sp. SF2003
KEGG pathway haf00061
Organism: Halomonas sp. SF2003 (Prokaryotes > Bacteria > other Gammaproteobacteria > Halomonas)
Derived from the reference map by orthology, which does not show that the pathway is active here.
Class: Metabolism > Lipid metabolism

Fatty acid biosynthesis, elongation (module M00083, complete in this genome):
(1) Acetyl-[acyl-carrier protein] + Malonyl-[acyl-carrier protein] => Acetoacetyl-[acp]. Acetyl-[acyl-carrier protein] + Malonyl-[acyl-carrier protein] <=> Acetoacetyl-[acp] + CO2 + Acyl-carrier protein (R04355, EC 2.3.1.179, 2.3.1.41). Catalysed by 3-oxoacyl-[acyl-carrier-protein] synthase I: C8233_12090, C8233_15120; 3-oxoacyl-[acyl-carrier-protein] synthase II: fabF (C8233_06615), C8233_15105.
(2) Acetoacetyl-[acp] <=> (3R)-3-Hydroxybutanoyl-[acyl-carrier protein]. (3R)-3-Hydroxybutanoyl-[acyl-carrier protein] + NADP+ <=> Acetoacetyl-[acp] + NADPH + H+ (R04533, EC 1.1.1.100). Catalysed by 3-oxoacyl-[acyl-carrier protein] reductase: C8233_00400, C8233_00685, fabG (C8233_06625), C8233_06880, C8233_15110, C8233_15275.
(3) (3R)-3-Hydroxybutanoyl-[acyl-carrier protein] <=> But-2-enoyl-[acyl-carrier protein]. (3R)-3-Hydroxybutanoyl-[acyl-carrier protein] <=> But-2-enoyl-[acyl-carrier protein] + H2O (R04428, EC 4.2.1.59). Catalysed by 3-hydroxyacyl-[acyl-carrier protein] dehydratase / trans-2-decenoyl-[acyl-carrier protein] isomerase: C8233_12095; 3-hydroxyacyl-[acyl-carrier-protein] dehydratase: fabZ (C8233_12980).
(4) But-2-enoyl-[acyl-carrier protein] <=> Butyryl-[acp]. Butyryl-[acp] + NAD+ <=> But-2-enoyl-[acyl-carrier protein] + NADH + H+ (R04429, EC 1.3.1.9). Catalysed by enoyl-[acyl-carrier protein] reductase I: C8233_00775; enoyl-[acyl-carrier protein] reductase / trans-2-enoyl-CoA reductase (NAD+): C8233_14245. Alternatively: Butyryl-[acp] + NADP+ <=> But-2-enoyl-[acyl-carrier protein] + NADPH + H+ (R04430, EC 1.3.1.10). Catalysed by enoyl-[acyl-carrier protein] reductase I: C8233_00775.
(5) Butyryl-[acp] + Malonyl-[acyl-carrier protein] => 3-Oxohexanoyl-[acp]. Butyryl-[acp] + Malonyl-[acyl-carrier protein] <=> 3-Oxohexanoyl-[acp] + CO2 + Acyl-carrier protein (R04952, EC 2.3.1.179, 2.3.1.41). Catalysed by 3-oxoacyl-[acyl-carrier-protein] synthase I: C8233_12090, C8233_15120; 3-oxoacyl-[acyl-carrier-protein] synthase II: fabF, C8233_15105.
(6) 3-Oxohexanoyl-[acp] <=> (3R)-3-Hydroxyhexanoyl-[acyl-carrier protein]. (3R)-3-Hydroxyhexanoyl-[acyl-carrier protein] + NADP+ <=> 3-Oxohexanoyl-[acp] + NADPH + H+ (R04953, EC 1.1.1.100). Catalysed by 3-oxoacyl-[acyl-carrier protein] reductase: C8233_00400, C8233_00685, fabG, C8233_06880, C8233_15110, C8233_15275.
(7) (3R)-3-Hydroxyhexanoyl-[acyl-carrier protein] <=> trans-Hex-2-enoyl-[acp]. (3R)-3-Hydroxyhexanoyl-[acyl-carrier protein] <=> trans-Hex-2-enoyl-[acp] + H2O (R04954, EC 4.2.1.59). Catalysed by 3-hydroxyacyl-[acyl-carrier protein] dehydratase / trans-2-decenoyl-[acyl-carrier protein] isomerase: C8233_12095; 3-hydroxyacyl-[acyl-carrier-protein] dehydratase: fabZ.
(8) trans-Hex-2-enoyl-[acp] <=> Hexanoyl-[acp]. Hexanoyl-[acp] + NAD+ <=> trans-Hex-2-enoyl-[acp] + NADH + H+ (R04955, EC 1.3.1.9). Catalysed by enoyl-[acyl-carrier protein] reductase I: C8233_00775; enoyl-[acyl-carrier protein] reductase / trans-2-enoyl-CoA reductase (NAD+): C8233_14245. Alternatively: Hexanoyl-[acp] + NADP+ <=> trans-Hex-2-enoyl-[acp] + NADPH + H+ (R04956, EC 1.3.1.10). Catalysed by enoyl-[acyl-carrier protein] reductase I: C8233_00775.
(9) Hexanoyl-[acp] + Malonyl-[acyl-carrier protein] => 3-Oxooctanoyl-[acp]. Hexanoyl-[acp] + Malonyl-[acyl-carrier protein] <=> 3-Oxooctanoyl-[acp] + CO2 + Acyl-carrier protein (R04957, EC 2.3.1.179, 2.3.1.41). Catalysed by 3-oxoacyl-[acyl-carrier-protein] synthase I: C8233_12090, C8233_15120; 3-oxoacyl-[acyl-carrier-protein] synthase II: fabF, C8233_15105.
(10) 3-Oxooctanoyl-[acp] <=> (3R)-3-Hydroxyoctanoyl-[acyl-carrier protein]. (3R)-3-Hydroxyoctanoyl-[acyl-carrier protein] + NADP+ <=> 3-Oxooctanoyl-[acp] + NADPH + H+ (R04536, EC 1.1.1.100). Catalysed by 3-oxoacyl-[acyl-carrier protein] reductase: C8233_00400, C8233_00685, fabG, C8233_06880, C8233_15110, C8233_15275.
(11) (3R)-3-Hydroxyoctanoyl-[acyl-carrier protein] <=> trans-Oct-2-enoyl-[acp]. (3R)-3-Hydroxyoctanoyl-[acyl-carrier protein] <=> trans-Oct-2-enoyl-[acp] + H2O (R04537, EC 4.2.1.59). Catalysed by 3-hydroxyacyl-[acyl-carrier protein] dehydratase / trans-2-decenoyl-[acyl-carrier protein] isomerase: C8233_12095; 3-hydroxyacyl-[acyl-carrier-protein] dehydratase: fabZ.
(12) trans-Oct-2-enoyl-[acp] <=> Octanoyl-[acp]. Octanoyl-[acp] + NAD+ <=> trans-Oct-2-enoyl-[acp] + NADH + H+ (R04958, EC 1.3.1.9). Catalysed by enoyl-[acyl-carrier protein] reductase I: C8233_00775; enoyl-[acyl-carrier protein] reductase / trans-2-enoyl-CoA reductase (NAD+): C8233_14245. Alternatively: Octanoyl-[acp] + NADP+ <=> trans-Oct-2-enoyl-[acp] + NADPH + H+ (R04959, EC 1.3.1.10). Catalysed by enoyl-[acyl-carrier protein] reductase I: C8233_00775.
(13) Octanoyl-[acp] + Malonyl-[acyl-carrier protein] => 3-Oxodecanoyl-[acp]. Octanoyl-[acp] + Malonyl-[acyl-carrier protein] <=> 3-Oxodecanoyl-[acp] + CO2 + Acyl-carrier protein (R04960, EC 2.3.1.179, 2.3.1.41). Catalysed by 3-oxoacyl-[acyl-carrier-protein] synthase I: C8233_12090, C8233_15120; 3-oxoacyl-[acyl-carrier-protein] synthase II: fabF, C8233_15105.
(14) 3-Oxodecanoyl-[acp] <=> (3R)-3-Hydroxydecanoyl-[acyl-carrier protein]. (3R)-3-Hydroxydecanoyl-[acyl-carrier protein] + NADP+ <=> 3-Oxodecanoyl-[acp] + NADPH (R04534, EC 1.1.1.100). Catalysed by 3-oxoacyl-[acyl-carrier protein] reductase: C8233_00400, C8233_00685, fabG, C8233_06880, C8233_15110, C8233_15275.
(15) (3R)-3-Hydroxydecanoyl-[acyl-carrier protein] <=> trans-Dec-2-enoyl-[acp]. (3R)-3-Hydroxydecanoyl-[acyl-carrier protein] <=> trans-Dec-2-enoyl-[acp] + H2O (R04535, EC 4.2.1.59). Catalysed by 3-hydroxyacyl-[acyl-carrier protein] dehydratase / trans-2-decenoyl-[acyl-carrier protein] isomerase: C8233_12095; 3-hydroxyacyl-[acyl-carrier-protein] dehydratase: fabZ.
(16) trans-Dec-2-enoyl-[acp] <=> Decanoyl-[acp]. Decanoyl-[acp] + NAD+ <=> trans-Dec-2-enoyl-[acp] + NADH + H+ (R04961, EC 1.3.1.9). Catalysed by enoyl-[acyl-carrier protein] reductase I: C8233_00775; enoyl-[acyl-carrier protein] reductase / trans-2-enoyl-CoA reductase (NAD+): C8233_14245. Alternatively: Decanoyl-[acp] + NADP+ <=> trans-Dec-2-enoyl-[acp] + NADPH + H+ (R04962, EC 1.3.1.10). Catalysed by enoyl-[acyl-carrier protein] reductase I: C8233_00775.
(17) Decanoyl-[acp] + Malonyl-[acyl-carrier protein] => 3-Oxododecanoyl-[acp]. Decanoyl-[acp] + Malonyl-[acyl-carrier protein] <=> 3-Oxododecanoyl-[acp] + CO2 + Acyl-carrier protein (R04963, EC 2.3.1.179, 2.3.1.41). Catalysed by 3-oxoacyl-[acyl-carrier-protein] synthase I: C8233_12090, C8233_15120; 3-oxoacyl-[acyl-carrier-protein] synthase II: fabF, C8233_15105.
(18) 3-Oxododecanoyl-[acp] <=> (3R)-3-Hydroxydodecanoyl-[acyl-carrier protein]. (3R)-3-Hydroxydodecanoyl-[acyl-carrier protein] + NADP+ <=> 3-Oxododecanoyl-[acp] + NADPH + H+ (R04964, EC 1.1.1.100). Catalysed by 3-oxoacyl-[acyl-carrier protein] reductase: C8233_00400, C8233_00685, fabG, C8233_06880, C8233_15110, C8233_15275.
(19) (3R)-3-Hydroxydodecanoyl-[acyl-carrier protein] <=> trans-Dodec-2-enoyl-[acp]. (3R)-3-Hydroxydodecanoyl-[acyl-carrier protein] <=> trans-Dodec-2-enoyl-[acp] + H2O (R04965, EC 4.2.1.59). Catalysed by 3-hydroxyacyl-[acyl-carrier protein] dehydratase / trans-2-decenoyl-[acyl-carrier protein] isomerase: C8233_12095; 3-hydroxyacyl-[acyl-carrier-protein] dehydratase: fabZ.
(20) trans-Dodec-2-enoyl-[acp] <=> Dodecanoyl-[acyl-carrier protein]. Dodecanoyl-[acyl-carrier protein] + NAD+ <=> trans-Dodec-2-enoyl-[acp] + NADH + H+ (R04724, EC 1.3.1.9). Catalysed by enoyl-[acyl-carrier protein] reductase I: C8233_00775; enoyl-[acyl-carrier protein] reductase / trans-2-enoyl-CoA reductase (NAD+): C8233_14245. Alternatively: Dodecanoyl-[acyl-carrier protein] + NADP+ <=> trans-Dodec-2-enoyl-[acp] + NADPH + H+ (R04725, EC 1.3.1.10). Catalysed by enoyl-[acyl-carrier protein] reductase I: C8233_00775.
(21) Dodecanoyl-[acyl-carrier protein] + Malonyl-[acyl-carrier protein] => 3-Oxotetradecanoyl-[acp]. Dodecanoyl-[acyl-carrier protein] + Malonyl-[acyl-carrier protein] <=> 3-Oxotetradecanoyl-[acp] + CO2 + Acyl-carrier protein (R04726, EC 2.3.1.179, 2.3.1.41). Catalysed by 3-oxoacyl-[acyl-carrier-protein] synthase I: C8233_12090, C8233_15120; 3-oxoacyl-[acyl-carrier-protein] synthase II: fabF, C8233_15105.
(22) 3-Oxotetradecanoyl-[acp] <=> (3R)-3-Hydroxytetradecanoyl-[acyl-carrier protein]. (3R)-3-Hydroxytetradecanoyl-[acyl-carrier protein] + NADP+ <=> 3-Oxotetradecanoyl-[acp] + NADPH + H+ (R04566, EC 1.1.1.100). Catalysed by 3-oxoacyl-[acyl-carrier protein] reductase: C8233_00400, C8233_00685, fabG, C8233_06880, C8233_15110, C8233_15275.
(23) (3R)-3-Hydroxytetradecanoyl-[acyl-carrier protein] <=> trans-Tetradec-2-enoyl-[acp]. (3R)-3-Hydroxytetradecanoyl-[acyl-carrier protein] <=> trans-Tetradec-2-enoyl-[acp] + H2O (R04568, EC 4.2.1.59). Catalysed by 3-hydroxyacyl-[acyl-carrier protein] dehydratase / trans-2-decenoyl-[acyl-carrier protein] isomerase: C8233_12095; 3-hydroxyacyl-[acyl-carrier-protein] dehydratase: fabZ.
(24) trans-Tetradec-2-enoyl-[acp] <=> Tetradecanoyl-[acp]. Tetradecanoyl-[acp] + NAD+ <=> trans-Tetradec-2-enoyl-[acp] + NADH + H+ (R04966, EC 1.3.1.9). Catalysed by enoyl-[acyl-carrier protein] reductase I: C8233_00775; enoyl-[acyl-carrier protein] reductase / trans-2-enoyl-CoA reductase (NAD+): C8233_14245. Alternatively: Tetradecanoyl-[acp] + NADP+ <=> trans-Tetradec-2-enoyl-[acp] + NADPH + H+ (R04967, EC 1.3.1.10). Catalysed by enoyl-[acyl-carrier protein] reductase I: C8233_00775.
(25) Tetradecanoyl-[acp] + Malonyl-[acyl-carrier protein] => 3-Oxohexadecanoyl-[acp]. Tetradecanoyl-[acp] + Malonyl-[acyl-carrier protein] <=> 3-Oxohexadecanoyl-[acp] + CO2 + Acyl-carrier protein (R04968, EC 2.3.1.179, 2.3.1.41). Catalysed by 3-oxoacyl-[acyl-carrier-protein] synthase I: C8233_12090, C8233_15120; 3-oxoacyl-[acyl-carrier-protein] synthase II: fabF, C8233_15105.
(26) 3-Oxohexadecanoyl-[acp] <=> (3R)-3-Hydroxypalmitoyl-[acyl-carrier protein]. (3R)-3-Hydroxypalmitoyl-[acyl-carrier protein] + NADP+ <=> 3-Oxohexadecanoyl-[acp] + NADPH + H+ (R04543, EC 1.1.1.100). Catalysed by 3-oxoacyl-[acyl-carrier protein] reductase: C8233_00400, C8233_00685, fabG, C8233_06880, C8233_15110, C8233_15275.
(27) (3R)-3-Hydroxypalmitoyl-[acyl-carrier protein] <=> trans-Hexadec-2-enoyl-[acp]. (3R)-3-Hydroxypalmitoyl-[acyl-carrier protein] <=> trans-Hexadec-2-enoyl-[acp] + H2O (R04544, EC 4.2.1.59). Catalysed by 3-hydroxyacyl-[acyl-carrier protein] dehydratase / trans-2-decenoyl-[acyl-carrier protein] isomerase: C8233_12095; 3-hydroxyacyl-[acyl-carrier-protein] dehydratase: fabZ.
(28) trans-Hexadec-2-enoyl-[acp] <=> Hexadecanoyl-[acp]. Hexadecanoyl-[acp] + NAD+ <=> trans-Hexadec-2-enoyl-[acp] + NADH + H+ (R04969, EC 1.3.1.9). Catalysed by enoyl-[acyl-carrier protein] reductase I: C8233_00775; enoyl-[acyl-carrier protein] reductase / trans-2-enoyl-CoA reductase (NAD+): C8233_14245. Alternatively: Hexadecanoyl-[acp] + NADP+ <=> trans-Hexadec-2-enoyl-[acp] + NADPH + H+ (R04970, EC 1.3.1.10). Catalysed by enoyl-[acyl-carrier protein] reductase I: C8233_00775.

Fatty acid biosynthesis, initiation (module M00082, complete in this genome):
(1) Acetyl-CoA <=> Malonyl-CoA. ATP + Acetyl-CoA + HCO3- <=> ADP + Orthophosphate + Malonyl-CoA (R00742, EC 6.4.1.2). Catalysed by acetyl-CoA carboxylase, biotin carboxylase subunit: accC (C8233_07040); acetyl-CoA carboxylase carboxyl transferase subunit alpha: C8233_13005; acetyl-CoA carboxylase carboxyl transferase subunit beta: C8233_05995; acetyl-CoA carboxylase biotin carboxyl carrier protein: C8233_07035.
(2) Malonyl-CoA => Malonyl-[acyl-carrier protein]. Malonyl-CoA + Acyl-carrier protein <=> CoA + Malonyl-[acyl-carrier protein] (R01626, EC 2.3.1.39). Catalysed by [acyl-carrier-protein] S-malonyltransferase: fabD (C8233_06630).
(3) From the substrate of step 1: Acetyl-CoA => Acetyl-[acyl-carrier protein]. Reaction R01624. No gene is listed for this step.
(4) Acetyl-[acyl-carrier protein] + Malonyl-[acyl-carrier protein] => Acetoacetyl-[acp]. Reaction R04355 (C8233_12090, C8233_15120, fabF, C8233_15105), as in step 1 of module M00083.
* Alternative to steps 3-4: Acetyl-CoA + Malonyl-[acyl-carrier protein] => Acetoacetyl-[acp]. Acetyl-CoA + Malonyl-[acyl-carrier protein] <=> Acetoacetyl-[acp] + CoA + CO2 (R10707, EC 2.3.1.180). Catalysed by acetoacetyl-[acyl-carrier protein] synthase: C8233_13380.

Further reactions:
* Hexadecanoic acid => Palmitoyl-CoA. ATP + Hexadecanoic acid + CoA <=> AMP + Palmitoyl-CoA + Diphosphate (R01280, EC 6.2.1.3). Catalysed by long-chain-fatty-acid---CoA ligase: C8233_02555, C8233_08395.
* Acyl-[acyl-carrier protein] + Malonyl-[acyl-carrier protein] => 3-Oxoacyl-[acyl-carrier protein]. Acyl-[acyl-carrier protein] + Malonyl-[acyl-carrier protein] <=> 3-Oxoacyl-[acyl-carrier protein] + CO2 + Acyl-carrier protein (R02768, EC 2.3.1.179, 2.3.1.41). Catalysed by 3-oxoacyl-[acyl-carrier-protein] synthase I: C8233_12090, C8233_15120; 3-oxoacyl-[acyl-carrier-protein] synthase II: fabF, C8233_15105.
* 3-Oxoacyl-[acyl-carrier protein] <=> (3R)-3-Hydroxyacyl-[acyl-carrier protein]. (3R)-3-Hydroxyacyl-[acyl-carrier protein] + NADP+ <=> 3-Oxoacyl-[acyl-carrier protein] + NADPH + H+ (R02767, EC 1.1.1.100). Catalysed by 3-oxoacyl-[acyl-carrier protein] reductase: C8233_00400, C8233_00685, fabG, C8233_06880, C8233_15110, C8233_15275.
* (3R)-3-Hydroxyacyl-[acyl-carrier protein] <=> trans-2,3-Dehydroacyl-[acyl-carrier protein]. (3R)-3-Hydroxyacyl-[acyl-carrier protein] <=> trans-2,3-Dehydroacyl-[acyl-carrier protein] + H2O (R10208, EC 4.2.1.59). Catalysed by 3-hydroxyacyl-[acyl-carrier protein] dehydratase / trans-2-decenoyl-[acyl-carrier protein] isomerase: C8233_12095; 3-hydroxyacyl-[acyl-carrier-protein] dehydratase: fabZ.
* trans-2,3-Dehydroacyl-[acyl-carrier protein] <=> Acyl-[acyl-carrier protein]. Acyl-[acyl-carrier protein] + NAD+ <=> trans-2,3-Dehydroacyl-[acyl-carrier protein] + NADH + H+ (R01403, EC 1.3.1.9). Catalysed by enoyl-[acyl-carrier protein] reductase I: C8233_00775; enoyl-[acyl-carrier protein] reductase / trans-2-enoyl-CoA reductase (NAD+): C8233_14245.
* trans-2,3-Dehydroacyl-[acyl-carrier protein] <=> Acyl-[acyl-carrier protein]. Acyl-[acyl-carrier protein] + NADP+ <=> trans-2,3-Dehydroacyl-[acyl-carrier protein] + NADPH + H+ (R01404, EC 1.3.1.10). Catalysed by enoyl-[acyl-carrier protein] reductase I: C8233_00775.
* Hexadecanoyl-[acp] + Malonyl-[acyl-carrier protein] => 3-Oxostearoyl-[acp]. Hexadecanoyl-[acp] + Malonyl-[acyl-carrier protein] <=> 3-Oxostearoyl-[acp] + Acyl-carrier protein + CO2 (R07762, EC 2.3.1.179, 2.3.1.41). Catalysed by 3-oxoacyl-[acyl-carrier-protein] synthase I: C8233_12090, C8233_15120; 3-oxoacyl-[acyl-carrier-protein] synthase II: fabF, C8233_15105.
* 3-Oxostearoyl-[acp] <=> (3R)-3-Hydroxyoctadecanoyl-[acyl-carrier protein]. 3-Oxostearoyl-[acp] + NADPH + H+ <=> (3R)-3-Hydroxyoctadecanoyl-[acyl-carrier protein] + NADP+ (R07763, EC 1.1.1.100). Catalysed by 3-oxoacyl-[acyl-carrier protein] reductase: C8233_00400, C8233_00685, fabG, C8233_06880, C8233_15110, C8233_15275.
* (3R)-3-Hydroxyoctadecanoyl-[acyl-carrier protein] <=> (2E)-Octadecenoyl-[acp]. (3R)-3-Hydroxyoctadecanoyl-[acyl-carrier protein] <=> (2E)-Octadecenoyl-[acp] + H2O (R07764, EC 2.3.1.-, 4.2.1.-). Catalysed by 3-hydroxyacyl-[acyl-carrier-protein] dehydratase: fabZ.
* (2E)-Octadecenoyl-[acp] <=> Octadecanoyl-[acyl-carrier protein]. (2E)-Octadecenoyl-[acp] + NADH + H+ <=> Octadecanoyl-[acyl-carrier protein] + NAD+ (R07765, EC 1.3.1.9). Catalysed by enoyl-[acyl-carrier protein] reductase I: C8233_00775.
* trans-Dec-2-enoyl-[acp] <=> cis-Dec-3-enoyl-[acp] (R07639, EC 5.3.3.14). Catalysed by 3-hydroxyacyl-[acyl-carrier protein] dehydratase / trans-2-decenoyl-[acyl-carrier protein] isomerase: C8233_12095.
* Long-chain fatty acid => Long-chain acyl-CoA. ATP + Long-chain fatty acid + CoA <=> AMP + Diphosphate + Long-chain acyl-CoA (R00390, EC 6.2.1.3). Catalysed by long-chain-fatty-acid---CoA ligase: C8233_02555, C8233_08395.

Other genes on the map:
* C8233_06620: acyl carrier protein [K02078]
* C8233_15175: acyl carrier protein [K02078]
* C8233_15180: acyl carrier protein [K02078]

Modules complete in this genome:
* beta-Oxidation, acyl-CoA synthesis (M00086)
* Fatty acid biosynthesis, initiation (M00082)
* Fatty acid biosynthesis, elongation (M00083)
